Caprolactam degradation - Thalassotalea sp. PS06
KEGG pathway thap00930
Organism: Thalassotalea sp. PS06 (Prokaryotes > Bacteria > other Gammaproteobacteria > Thalassotalea)
Genes are placed on KEGG's reference pathway by orthology. The organism may not use every step.
Class: Metabolism > Xenobiotics biodegradation and metabolism

Reactions:
- 5-Carboxy-2-pentenoyl-CoA => (3S)-3-Hydroxyadipyl-CoA. 5-Carboxy-2-pentenoyl-CoA + H2O <=> (3S)-3-Hydroxyadipyl-CoA (R06942, EC 4.2.1.17). Catalysed by 3-hydroxyacyl-CoA dehydrogenase / enoyl-CoA hydratase / 3-hydroxybutyryl-CoA epimerase: fadJ (FNC98_10755); 3-hydroxyacyl-CoA dehydrogenase / enoyl-CoA hydratase / 3-hydroxybutyryl-CoA epimerase / enoyl-CoA isomerase: fadB (FNC98_02075).
- (3S)-3-Hydroxyadipyl-CoA => 3-Oxoadipyl-CoA. (3S)-3-Hydroxyadipyl-CoA + NAD+ <=> 3-Oxoadipyl-CoA + NADH + H+ (R06941, EC 1.1.1.35). Catalysed by 3-hydroxyacyl-CoA dehydrogenase / enoyl-CoA hydratase / 3-hydroxybutyryl-CoA epimerase: fadJ; 3-hydroxyacyl-CoA dehydrogenase / enoyl-CoA hydratase / 3-hydroxybutyryl-CoA epimerase / enoyl-CoA isomerase: fadB.
